mutant_thrA (IdunBurgos/SteadierCom-Case-Studies): genome-scale metabolic model of an organism or community that the file does not name
File mutant_thrA.xml in the GitHub repository IdunBurgos/SteadierCom-Case-Studies.

The model has 2716 reactions, 1877 metabolites and 1509 genes. Metabolites by compartment: cytosol 1071, periplasm 465, extracellular space 341.
The model file names no subsystems; reactions are grouped by the subsystem or pathway that their identifiers have in BiGG, VMH, KEGG or MetaCyc, so a group may be only a fragment of its pathway.

Subsystems (reactions, genes):
- Transport, Inner Membrane: 366, 299
- Reactions with no subsystem: 329, 13
- Transport, Outer Membrane Porin: 276, 9
- Glycerophospholipid metabolism: 248, 26
- Alternate Carbon Metabolism: 232, 231
- Cofactor and Prosthetic Group Biosynthesis: 221, 186
- Nucleotide Salvage Pathway: 150, 99
- Cell Envelope Biosynthesis: 138, 58
- Inorganic Ion Transport and Metabolism: 118, 86
- Lipopolysaccharide Biosynthesis / Recycling: 72, 59
- Transport, Outer Membrane: 57, 27
- Oxidative Phosphorylation: 52, 103
- Membrane Lipid Metabolism: 43, 17
- Arginine and proline metabolism: 39, 41
- Murein Recycling: 38, 40
- Purine and Pyrimidine Biosynthesis: 29, 25
- Tyrosine, Tryptophan, and Phenylalanine Metabolism: 24, 23
- Glycolysis / Gluconeogenesis: 23, 36
- Threonine and Lysine Metabolism: 20, 24
- Methionine Metabolism: 19, 18
- Glycine and Serine Metabolism: 18, 20
- Nitrogen metabolism: 17, 19
- Valine, leucine, and isoleucine metabolism: 16, 14
- Murein Biosynthesis: 15, 19
- Citric Acid Cycle: 14, 22
- Cysteine Metabolism: 14, 26
- Pentose phosphate pathway: 12, 14
- Pyruvate metabolism: 10, 37
- Histidine metabolism: 10, 9
- Alanine and Aspartate Metabolism: 9, 13
- Methylglyoxal Metabolism: 9, 10
- Folate Metabolism: 9, 10
- Anaplerotic Reactions: 8, 10
- Metabolite Repair: 8, 2
- Glutamate metabolism: 6, 9
- Intracellular demand: 6, 0
- Glyoxylate Metabolism: 5, 4
- Biomass and maintenance functions: 4, 2
- Exchange and demand reactions: 4, 0
- C4 photosynthetic carbon assimilation cycle, NAD-ME type: 2, 0
- C4 photosynthetic carbon assimilation cycle, NADP-ME type: 2, 0
- ROS Detoxification: 2, 4
- Alternate Carbon: 2, 1
- Transport: 2, 2
- Riboflavin metabolism: 1, 3
- type IV lipoteichoic acid biosynthesis (S. pneumoniae): 1, 0
- glycerol degradation I: 1, 0
- Butanoate metabolism: 1, 2
- Nucleotides and nucleic acids: 1, 0
- Glycine, serine and threonine metabolism: 1, 1
- Alternate Carbon and Nitrogen source, Amines and Polyamines Metabolism: 1, 1
- Sulfite metabolism: 1, 3
- superoxide radicals degradation: 1, 1
- gamma-butyrobetaine degradation I: 1, 0
- Other Amino Acid Metabolism: 1, 1
- Selenoamino acid metabolism: 1, 1
- sulfoquinovose degradation V: 1, 0
- arsenic detoxification (mammals): 1, 0
- Cofactor and Prosthetic Group Metabolism: 1, 4
- Iron uptake and metabolism: 1, 3
- Benzoate degradation: 1, 1
- Glutathione metabolism: 1, 1

Biomass reaction E. coli biomass objective function (iML1515) - core - with 75.37 GAM estimate: 0.000223 10-Formyltetrahydrofolate [cytosol] + 2.6e-05 [2Fe-2S] iron-sulfur cluster [cytosol] + 0.000223 2-Octaprenyl-6-hydroxyphenol [cytosol] + 0.00026 [4Fe-4S] iron-sulfur cluster [cytosol] + 0.513689 L-Alanine [cytosol] + 0.000223 S-Adenosyl-L-methionine [cytosol] + 0.295792 L-Arginine [cytosol] + 0.241055 L-Asparagine [cytosol] + 0.241055 L-Aspartate [cytosol] + 75.5522 ATP [cytosol] + 0.0002 Biotin [cytosol] + 0.005205 Calcium [cytosol] + 0.005205 Chloride [cytosol] + 0.000576 Coenzyme A [cytosol] + 2.5e-05 Co2+ [cytosol] + 0.133508 CTP [cytosol] + 0.000709 Copper [cytosol] + 0.09158 L-Cysteine [cytosol] + 0.026166 DATP [cytosol] + 0.027017 DCTP [cytosol] + 0.027017 DGTP [cytosol] + 0.026166 DTTP [cytosol] + 0.000223 Flavin adenine dinucleotide oxidized [cytosol] + 0.006715 Fe2+ [cytosol] + 0.007808 Iron (Fe3+) [cytosol] + 0.26316 L-Glutamine [cytosol] + 0.26316 L-Glutamate [cytosol] + 0.612638 Glycine [cytosol] + 0.215096 GTP [cytosol] + 70.0288 H2O [cytosol] + 0.094738 L-Histidine [cytosol] + 0.290529 L-Isoleucine [cytosol] + 0.195193 Potassium [cytosol] + 0.019456 KDO(2)-lipid IV(A) [extracellular space] + 0.450531 L-Leucine [cytosol] + 0.343161 L-Lysine [cytosol] + 0.153686 L-Methionine [cytosol] + 0.008675 Magnesium [cytosol] + 0.000223 5,10-Methylenetetrahydrofolate [cytosol] + 0.000691 Manganese [cytosol] + 7e-06 Molybdate [cytosol] + 0.013894 Two disacharide linked murein units, pentapeptide crosslinked tetrapeptide (A2pm->D-ala) (middle of chain) [periplasm] + 0.001831 Nicotinamide adenine dinucleotide [cytosol] + 0.000447 Nicotinamide adenine dinucleotide phosphate [cytosol] + 0.013013 Ammonium [cytosol] + 0.000323 Nickel [cytosol] + 0.063814 Phosphatidylethanolamine (dihexadecanoyl, n-C16:0) [periplasm] + 0.075214 Phosphatidylethanolamine (dihexadec-9enoyl, n-C16:1) [periplasm] + 0.185265 L-Phenylalanine [cytosol] + 0.000223 Protoheme [cytosol] + 0.221055 L-Proline [cytosol] + 0.000223 Pyridoxal 5'-phosphate [cytosol] + 0.000223 Riboflavin [cytosol] + 0.215792 L-Serine [cytosol] + 0.000223 Siroheme [cytosol] + 0.004338 Sulfate [cytosol] + 9.8e-05 Succinyl-CoA [cytosol] + 0.000223 5,6,7,8-Tetrahydrofolate [cytosol] + 0.000223 Thiamine diphosphate [cytosol] + 0.253687 L-Threonine [cytosol] + 0.056843 L-Tryptophan [cytosol] + 0.137896 L-Tyrosine [cytosol] + 5.5e-05 Undecaprenyl diphosphate [cytosol] + 0.144104 UTP [cytosol] + 0.423162 L-Valine [cytosol] + 0.000341 Zinc [cytosol] => 75.3772 ADP [cytosol] + 75.3772 H+ [cytosol] + 75.3732 Phosphate [cytosol] + 0.773903 Diphosphate [cytosol]

Biomass reaction E. coli biomass objective function (iML1515) - WT - with 75.37 GAM estimate: 0.000223 10-Formyltetrahydrofolate [cytosol] + 0.000223 2-Demethylmenaquinol 8 [cytosol] + 2.5e-05 [2Fe-2S] iron-sulfur cluster [cytosol] + 0.000248 [4Fe-4S] iron-sulfur cluster [cytosol] + 0.000223 5-Methyltetrahydrofolate [cytosol] + 0.000279 Acetyl-CoA [cytosol] + 0.000223 Adenosylcobalamin [cytosol] + 0.499149 L-Alanine [cytosol] + 0.000223 S-Adenosyl-L-methionine [cytosol] + 0.28742 L-Arginine [cytosol] + 0.234232 L-Asparagine [cytosol] + 0.234232 L-Aspartate [cytosol] + 75.5522 ATP [cytosol] + 2e-06 Biotin [cytosol] + 0.004952 Calcium [cytosol] + 0.000223 Chorismate [cytosol] + 0.004952 Chloride [cytosol] + 0.002944 Cardiolipin (tetrahexadecanoyl, n-C16:0) [periplasm] + 0.00229 Cardiolipin (tetrahexadec-9-enoyl, n-C16:1) [periplasm] + 0.00118 Cardiolipin (tetraoctadec-11-enoyl, n-C18:1) [periplasm] + 0.000168 Coenzyme A [cytosol] + 2.4e-05 Co2+ [cytosol] + 0.008151 Core oligosaccharide lipid A [extracellular space] + 0.129799 CTP [cytosol] + 0.000674 Copper [cytosol] + 0.088988 L-Cysteine [cytosol] + 0.024805 DATP [cytosol] + 0.025612 DCTP [cytosol] + 0.025612 DGTP [cytosol] + 0.024805 DTTP [cytosol] + 0.000223 Enterochelin [cytosol] + 0.000223 Flavin adenine dinucleotide oxidized [cytosol] + 0.006388 Fe2+ [cytosol] + 0.007428 Iron (Fe3+) [cytosol] + 0.255712 L-Glutamine [cytosol] + 0.255712 L-Glutamate [cytosol] + 0.595297 Glycine [cytosol] + 0.154187 Glycogen [cytosol] + 0.000223 Reduced glutathione [cytosol] + 0.209121 GTP [cytosol] + 70.0288 H2O [cytosol] + 0.000223 Heme O [cytosol] + 0.092056 L-Histidine [cytosol] + 0.282306 L-Isoleucine [cytosol] + 0.18569 Potassium [cytosol] + 0.437778 L-Leucine [cytosol] + 3e-06 Lipoate (protein bound) [cytosol] + 0.333448 L-Lysine [cytosol] + 3.1e-05 Malonyl CoA [cytosol] + 0.149336 L-Methionine [cytosol] + 0.008253 Magnesium [cytosol] + 0.000223 5,10-Methylenetetrahydrofolate [cytosol] + 0.000658 Manganese [cytosol] + 7e-06 Molybdate [cytosol] + 7e-06 Molybdopterin cytosine dinucleotide [cytosol] + 7e-06 Molybdopterin guanine dinucleotide [cytosol] + 0.000223 Menaquinol 8 [cytosol] + 0.001345 Two linked disacharide tripeptide murein units (uncrosslinked, middle of chain) [periplasm] + 0.000605 Two disacharide linked murein units, tripeptide crosslinked tetrapeptide (A2pm->D-ala) (middle of chain) [periplasm] + 0.005381 Two linked disacharide tetrapeptide murein units (uncrosslinked, middle of chain) [periplasm] + 0.005448 Two disacharide linked murein units, tetrapeptide corsslinked tetrapeptide (A2pm->D-ala) (middle of chain) [periplasm] + 0.000673 Three disacharide linked murein units (tetrapeptide crosslinked tetrapeptide (A2pm->D-ala) & tetrapeptide corsslinked tetrapeptide (A2pm->D-ala)) (middle of chain) [periplasm] + 0.001787 Nicotinamide adenine dinucleotide [cytosol] + 4.5e-05 Nicotinamide adenine dinucleotide - reduced [cytosol] + 0.000112 Nicotinamide adenine dinucleotide phosphate [cytosol] + 0.000335 Nicotinamide adenine dinucleotide phosphate - reduced [cytosol] + 0.012379 Ammonium [cytosol] + 0.000307 Nickel [cytosol] + 0.044164 Phosphatidylethanolamine (dihexadecanoyl, n-C16:0) [periplasm] + 0.03435 Phosphatidylethanolamine (dihexadec-9enoyl, n-C16:1) [periplasm] + 0.017704 Phosphatidylethanolamine (dioctadec-11-enoyl, n-C18:1) [periplasm] + 0.010599 Phosphatidylglycerol (dihexadecanoyl, n-C16:0) [periplasm] + 0.008244 Phosphatidylglycerol (dihexadec-9-enoyl, n-C16:1) [periplasm] + 0.004249 Phosphatidylglycerol (dioctadec-11-enoyl, n-C18:1) [periplasm] + 0.180021 L-Phenylalanine [cytosol] + 0.000223 Protoheme [cytosol] + 0.214798 L-Proline [cytosol] + 0.03327 Putrescine [cytosol] + 0.000223 Pyridoxal 5'-phosphate [cytosol] + 0.000223 Ubiquinol-8 [cytosol] + 0.000223 Riboflavin [cytosol] + 0.209684 L-Serine [cytosol] + 0.000223 Siroheme [cytosol] + 0.004126 Sulfate [cytosol] + 0.006744 Spermidine [cytosol] + 9.8e-05 Succinyl-CoA [cytosol] + 0.000223 5,6,7,8-Tetrahydrofolate [cytosol] + 0.000223 Thiamine diphosphate [cytosol] + 0.246506 L-Threonine [cytosol] + 0.055234 L-Tryptophan [cytosol] + 0.133993 L-Tyrosine [cytosol] + 5.5e-05 Undecaprenyl diphosphate [cytosol] + 0.140101 UTP [cytosol] + 0.411184 L-Valine [cytosol] + 0.000324 Zinc [cytosol] => 75.3772 ADP [cytosol] + 75.3772 H+ [cytosol] + 75.3732 Phosphate [cytosol] + 0.749831 Diphosphate [cytosol]